Citric Acid Cycle in Pantoea dispersa
Subsystem of Pantoea.dispersa_9_model (LanCong07/maize), a genome-scale metabolic model of Pantoea dispersa. It holds 10 reactions and 5 genes.
The model file names no subsystems; reactions are grouped by the subsystem or pathway that their identifiers have in BiGG, VMH, KEGG or MetaCyc, so a group may be only a fragment of its pathway.

1. Aconitase (half-reaction A, Citrate hydro-lyase), EC 4.2.1.3
   Citrate <-> Cis-Aconitate + H2O  (cytosol)
   Genes: bin2_fa_121 or bin2_fa_24

2. Aconitase (half-reaction B, Isocitrate hydro-lyase), EC 4.2.1.3
   Cis-Aconitate + H2O <-> Isocitrate  (cytosol)
   Genes: bin2_fa_121 or bin2_fa_24

3. 2-Oxogluterate dehydrogenase, EC 1.2.1.52, 1.2.4.2, 1.8.1.4, 2.3.1.61
   2-Oxoglutarate + CoA + NAD+ -> CO2 + NADH + Succinyl-CoA  (cytosol)
   Genes: bin2_fa_56

4. Succinyl-CoA synthetase (ADP-forming), EC 6.2.1.5
   ATP + CoA + Succinate <-> ADP + Phosphate + Succinyl-CoA  (cytosol)

5. Oxoglutarate dehydrogenase (dihydrolipoamide S-succinyltransferase), EC 2.3.1.61
   CoA + S Succinyldihydrolipoamide -> Dihydrolipoamide + Succinyl-CoA  (cytosol)

6. Fumarate reductase, EC 1.3.99.1
   2-Demethylmenaquinol 8 + Fumarate -> 2-Demethylmenaquinone 8 + Succinate  (cytosol)

7. Fumarase, EC 4.2.1.2
   Fumarate + H2O <-> L-Malate  (cytosol)
   Genes: bin2_fa_125

8. Malate dehydrogenase (ubiquinone 8 as acceptor)
   L-Malate + Ubiquinone-8 -> Oxaloacetate + Ubiquinol-8  (cytosol)
   Genes: bin2_fa_19

9. Malate dehydrogenase (menaquinone 8 as acceptor)
   L-Malate + Menaquinone 8 -> Menaquinol 8 + Oxaloacetate  (cytosol)
   Genes: bin2_fa_19

10. Fumarate reductase
   Fumarate + Menaquinol 8 -> Menaquinone 8 + Succinate  (cytosol)

Genes: bin2_fa_121, bin2_fa_24, bin2_fa_56, bin2_fa_125, bin2_fa_19